One subsystem of R_bromii_L263 (cumbof/muODE), a genome-scale metabolic model of an organism or community that the file does not name: 37 reactions and 1 gene.

1. ATP:D-glucose 6-phosphotransferase, EC 2.7.1.1, 2.7.1.2
   D-Glucose + ATP => H+ + ADP + D-glucose-6-phosphate  (cytosol)
   Genes: NZ_DS480318_1_105
   KEGG R00299; MetaNetX MNXR100612

2. ITP:D-glucose 6-phosphotransferase, EC 2.7.1.1, 2.7.1.2
   D-Glucose + ITP => H+ + D-glucose-6-phosphate + IDP  (cytosol)
   Genes: NZ_DS480318_1_105
   KEGG R00725; MetaNetX MNXR105324

3. ATP:D-fructose 6-phosphotransferase, EC 2.7.1.1, 2.7.1.2
   ATP + D-Fructose => H+ + ADP + D-fructose-6-phosphate  (cytosol)
   Genes: NZ_DS480318_1_105
   KEGG R00760; MetaNetX MNXR106668

4. ITP:D-fructose 6-phosphotransferase, EC 2.7.1.1, 2.7.1.2
   ITP + D-Fructose => H+ + IDP + D-fructose-6-phosphate  (cytosol)
   Genes: NZ_DS480318_1_105
   KEGG R00876; MetaNetX MNXR106729

5. dATP:D-glucose 6-phosphotransferase, EC 2.7.1.1, 2.7.1.2
   D-Glucose + dATP => H+ + D-glucose-6-phosphate + dADP  (cytosol)
   Genes: NZ_DS480318_1_105
   KEGG R01139; MetaNetX MNXR105325

6. dATP:D-fructose 6-phosphotransferase, EC 2.7.1.1, 2.7.1.2
   D-Fructose + dATP => H+ + D-fructose-6-phosphate + dADP  (cytosol)
   Genes: NZ_DS480318_1_105
   KEGG R01140; MetaNetX MNXR106836

7. ATP:D-mannose 6-phosphotransferase, EC 2.7.1.1, 2.7.1.2
   ATP + D-Mannose => H+ + ADP + D-mannose-6-phosphate  (cytosol)
   Genes: NZ_DS480318_1_105
   KEGG R01326; MetaNetX MNXR95795

8. ITP:D-mannose 6-phosphotransferase, EC 2.7.1.1, 2.7.1.2
   ITP + D-Mannose => H+ + IDP + D-mannose-6-phosphate  (cytosol)
   Genes: NZ_DS480318_1_105
   KEGG R01327; MetaNetX MNXR105328

9. dATP:D-mannose 6-phosphotransferase, EC 2.7.1.1, 2.7.1.2
   dATP + D-Mannose => H+ + dADP + D-mannose-6-phosphate  (cytosol)
   Genes: NZ_DS480318_1_105
   KEGG R01330; MetaNetX MNXR105329

10. ATP:beta-D-glucose 6-phosphotransferase, EC 2.7.1.1, 2.7.1.2
   beta-D-Glucose + ATP => H+ + ADP + beta-D-Glucose 6-phosphate  (cytosol)
   Genes: NZ_DS480318_1_105
   KEGG R01600; MetaNetX MNXR107081

11. ATP:D-glucosamine 6-phosphotransferase, EC 2.7.1.1, 2.7.1.2
   ATP + GLUM => H+ + ADP + D-Glucosamine phosphate  (cytosol)
   Genes: NZ_DS480318_1_105
   KEGG R01961; MetaNetX MNXR100613

12. ITP:D-glucosamine 6-phosphotransferase, EC 2.7.1.1, 2.7.1.2
   ITP + GLUM => H+ + IDP + D-Glucosamine phosphate  (cytosol)
   Genes: NZ_DS480318_1_105
   KEGG R01964; MetaNetX MNXR105330

13. dATP:D-glucosamine 6-phosphotransferase, EC 2.7.1.1, 2.7.1.2
   dATP + GLUM => H+ + D-Glucosamine phosphate + dADP  (cytosol)
   Genes: NZ_DS480318_1_105
   KEGG R01965; MetaNetX MNXR105331

14. ATP:D-hexose 6-phosphotransferase, EC 2.7.1.1, 2.7.1.2
   ATP + D-Hexose => ADP + D-Hexose 6-phosphate  (cytosol)
   Genes: NZ_DS480318_1_105
   KEGG R02848; MetaNetX MNXR107773

15. ITP:D-hexose 6-phosphotransferase, EC 2.7.1.1, 2.7.1.2
   ITP + D-Hexose => IDP + D-Hexose 6-phosphate  (cytosol)
   Genes: NZ_DS480318_1_105
   KEGG R02849; MetaNetX MNXR107774

16. dATP:D-hexose 6-phosphotransferase, EC 2.7.1.1, 2.7.1.2
   dATP + D-Hexose => dADP + D-Hexose 6-phosphate  (cytosol)
   Genes: NZ_DS480318_1_105
   KEGG R02850; MetaNetX MNXR107775

17. ATP:D-hexose 6-phosphotransferase, EC 2.7.1.1, 2.7.1.2
   ATP + Sorbitol => H+ + ADP + Sorbitol 6-phosphate  (cytosol)
   Genes: NZ_DS480318_1_105
   KEGG R02865; MetaNetX MNXR107786

18. ITP:D-hexose 6-phosphotransferase, EC 2.7.1.1, 2.7.1.2
   ITP + Sorbitol => H+ + IDP + Sorbitol 6-phosphate  (cytosol)
   Genes: NZ_DS480318_1_105
   KEGG R02867; MetaNetX MNXR107788

19. dATP:D-hexose 6-phosphotransferase, EC 2.7.1.1, 2.7.1.2
   dATP + Sorbitol => H+ + dADP + Sorbitol 6-phosphate  (cytosol)
   Genes: NZ_DS480318_1_105
   KEGG R02868; MetaNetX MNXR107789

20. ITP:D-glucose 6-phosphotransferase, EC 2.7.1.1, 2.7.1.2
   ITP + ALPHA-D-GLUCOSE => H+ + IDP + 6-O-phosphonato-alpha-D-glucopyranose  (cytosol)
   Genes: NZ_DS480318_1_105

21. ITP:D-glucose 6-phosphotransferase, EC 2.7.1.1, 2.7.1.2
   beta-D-Glucose + ITP => H+ + IDP + beta-D-Glucose 6-phosphate  (cytosol)
   Genes: NZ_DS480318_1_105

22. ATP:D-fructose 6-phosphotransferase, EC 2.7.1.1, 2.7.1.2
   ATP + D-Fructose => H+ + ADP + 6-O-phosphonato-beta-D-fructofuranose  (cytosol)
   Genes: NZ_DS480318_1_105

23. ITP:D-fructose 6-phosphotransferase, EC 2.7.1.1, 2.7.1.2
   ITP + D-Fructose => H+ + IDP + 6-O-phosphonato-beta-D-fructofuranose  (cytosol)
   Genes: NZ_DS480318_1_105

24. dATP:D-glucose 6-phosphotransferase, EC 2.7.1.1, 2.7.1.2
   dATP + ALPHA-D-GLUCOSE => H+ + dADP + 6-O-phosphonato-alpha-D-glucopyranose  (cytosol)
   Genes: NZ_DS480318_1_105

25. dATP:D-glucose 6-phosphotransferase, EC 2.7.1.1, 2.7.1.2
   beta-D-Glucose + dATP => H+ + dADP + beta-D-Glucose 6-phosphate  (cytosol)
   Genes: NZ_DS480318_1_105

26. dATP:D-fructose 6-phosphotransferase, EC 2.7.1.1, 2.7.1.2
   D-Fructose + dATP => H+ + dADP + 6-O-phosphonato-beta-D-fructofuranose  (cytosol)
   Genes: NZ_DS480318_1_105

27. ATP:D-mannose 6-phosphotransferase, EC 2.7.1.1, 2.7.1.2
   ATP + ALPHA-D-MANNOSE => H+ + ADP + D-mannose-6-phosphate  (cytosol)
   Genes: NZ_DS480318_1_105

28. ATP:D-mannose 6-phosphotransferase, EC 2.7.1.1, 2.7.1.2
   ATP + beta-D-Mannose => H+ + ADP + D-mannose-6-phosphate  (cytosol)
   Genes: NZ_DS480318_1_105

29. ITP:D-mannose 6-phosphotransferase, EC 2.7.1.1, 2.7.1.2
   ITP + ALPHA-D-MANNOSE => H+ + IDP + D-mannose-6-phosphate  (cytosol)
   Genes: NZ_DS480318_1_105

30. ITP:D-mannose 6-phosphotransferase, EC 2.7.1.1, 2.7.1.2
   ITP + beta-D-Mannose => H+ + IDP + D-mannose-6-phosphate  (cytosol)
   Genes: NZ_DS480318_1_105

31. dATP:D-mannose 6-phosphotransferase, EC 2.7.1.1, 2.7.1.2
   dATP + ALPHA-D-MANNOSE => H+ + dADP + D-mannose-6-phosphate  (cytosol)
   Genes: NZ_DS480318_1_105

32. dATP:D-mannose 6-phosphotransferase, EC 2.7.1.1, 2.7.1.2
   dATP + beta-D-Mannose => H+ + dADP + D-mannose-6-phosphate  (cytosol)
   Genes: NZ_DS480318_1_105

33. ATP:alpha-D-glucose 6-phosphotransferase, EC 2.7.1.1, 2.7.1.2
   ATP + ALPHA-D-GLUCOSE => H+ + ADP + 6-O-phosphonato-alpha-D-glucopyranose  (cytosol)
   Genes: NZ_DS480318_1_105

34. ATP:D-glucosamine 6-phosphotransferase, EC 2.7.1.1, 2.7.1.2
   ATP + beta-D-Glucosamine => H+ + ADP + D-Glucosamine phosphate  (cytosol)
   Genes: NZ_DS480318_1_105

35. ITP:D-glucosamine 6-phosphotransferase, EC 2.7.1.1, 2.7.1.2
   ITP + beta-D-Glucosamine => H+ + IDP + D-Glucosamine phosphate  (cytosol)
   Genes: NZ_DS480318_1_105

36. dATP:D-glucosamine 6-phosphotransferase, EC 2.7.1.1, 2.7.1.2
   dATP + beta-D-Glucosamine => H+ + D-Glucosamine phosphate + dADP  (cytosol)
   Genes: NZ_DS480318_1_105

37. ATP:D-fructose 6-phosphotransferase, EC 2.7.1.1, 2.7.1.2
   ATP + FRUCTOSE => H+ + ADP + 6-O-phosphonato-beta-D-fructofuranose  (cytosol)
   Genes: NZ_DS480318_1_105

Subsystem: trehalose degradation II (cytosolic)